One subsystem of Path2Models BMID000000140704, a genome-scale metabolic model of Mycobacterium sp. (strain MCS): 5 reactions and 10 genes.
The model assigns no subsystems; reactions are grouped by the KEGG pathway of their KEGG reaction, so a group may be only a fragment of its pathway. Arrows are two-way because the pipeline did not curate directions.

- H2O + citraconate(2-) <=> D-erythro-3-methylmalate(2-) in the intracellular. R03898 (EC 4.2.1.35), encoded by Mmcs_1921 or Mmcs_1922.
- NADH(2-) + CO(2) + 2-oxobutanoate <=> D-erythro-3-methylmalate(2-) + NAD(+) in the intracellular. (2R,3S)-3-methylmalate:NAD+ oxidoreductase (EC 1.1.1.85, 1.1.1.n5), encoded by Mmcs_1911 or Mmcs_2572.
- H2O + citraconate(2-) <=> D-citramalate(2-) in the intracellular. (R)-2-Methylmalate hydro-lyase (EC 4.2.1.35), encoded by Mmcs_1921 or Mmcs_1922.
- H(+) + 2 pyruvate <=> CO(2) + 2-acetyllactate in the intracellular. pyruvate:pyruvate acetaldehydetransferase (decarboxylating) (EC 2.2.1.6, 4.1.3.18), encoded by Mmcs_1906 or Mmcs_1907 or MetaCyc_GHQ8_1918_MONOMER or MetaCyc_GHQ8_1919_MONOMER.
- CoA + itaconate(2-) + ATP <=> itaconyl-CoA(5-) + ADP + phosphate in the intracellular. Itaconate:CoA ligase (ADP-forming) (EC 6.2.1.5), encoded by Mmcs_4326 or Mmcs_4327.

Genes: Mmcs_1921, Mmcs_1922, Mmcs_1911, Mmcs_2572, Mmcs_1906, Mmcs_1907, MetaCyc_GHQ8_1918_MONOMER, MetaCyc_GHQ8_1919_MONOMER, Mmcs_4326, Mmcs_4327

Subsystem: C5-Branched dibasic acid metabolism